GCA_000012845.1 (dienerlab/2026_strain_course): L-aspartate degradation III (anaerobic)
Organism: an organism or community that the file does not name
4 reactions and 5 genes.

1. L-Glutamate:ammonia ligase (ADP-forming) (rxn00187_c0), EC 6.3.1.2
   ATP + L-Glutamate + NH3 => H+ + ADP + Phosphate + L-Glutamine  (cytosol)
   Genes: CP000140_1_327 or CP000140_1_3808

2. L-Aspartate ammonia-lyase (rxn00347_c0), EC 4.3.1.1
   L-Aspartate => NH3 + Fumarate  (cytosol)
   Genes: CP000140_1_2043 or CP000140_1_1681 or CP000140_1_592

3. glutamine synthetase, putative (rxn31278_c0), EC 6.3.1.2
   ATP + NH3 + Undecaprenyl-diphospho-N-acetylmuramoyl-(N-acetylglucosamine)-L-alanyl-D-glutamyl-L-lysyl-D-alanyl-D-alanine => H+ + ADP + Phosphate + Undecaprenyl-diphospho-N-acetylmuramoyl-(N-acetylglucosamine)-L-alanyl-D-glutaminyl-L-lysyl-D-alanyl-D-alanine  (cytosol)
   Genes: CP000140_1_327 or CP000140_1_3808

4. glutamine synthetase, putative (rxn31279_c0), EC 6.3.1.2
   ATP + NH3 + Undecaprenyl-diphospho-N-acetylmuramoyl--N-acetylglucosamine-L-ala-D-glu-meso-2-6-diaminopimeloyl-D-ala-D-ala => H+ + ADP + Phosphate + Undecaprenyl-diphospho-N-acetylmuramoyl-(N-acetylglucosamine)-L-alanyl-D-glutaminyl-meso-2,6-diaminopimeloyl-D-alanyl-D-alanine  (cytosol)
   Genes: CP000140_1_327 or CP000140_1_3808

Genes: CP000140_1_327, CP000140_1_3808, CP000140_1_2043, CP000140_1_1681, CP000140_1_592